AGORA2 Streptococcus mutans R221: Pentose phosphate pathway
Organism: Streptococcus mutans R221
13 reactions and 15 genes.

- Sedoheptulose + ATP <=> Sedoheptulose 1-phosphate + ADP + H+ in the cytosol. ATP:Sedoheptulose 1-Phosphotransferase (EC 2.7.1.3), encoded by SMU107_RS05700.
- alpha-D-Ribose 1-phosphate <=> alpha-D-Ribose 5-phosphate in the cytosol. Phosphopentomutase (EC 5.4.2.-, 5.4.2.2, 5.4.2.7), encoded by SMU107_RS00590 or WP_002269124.1.
- ATP + alpha-D-Ribose 5-phosphate <=> AMP + H+ + 5-Phospho-alpha-D-ribose 1-diphosphate in the cytosol. Phosphoribosylpyrophosphate Synthetase (EC 2.7.6.1), encoded by SMU107_RS01935 or SMU107_RS02485.
- alpha-D-Ribose 5-phosphate <=> D-ribulose 5-phosphate(2-) in the cytosol. Ribose-5-Phosphate Isomerase (EC 5.3.1.6), encoded by 857101.3.1843_39.peg.
- D-ribulose 5-phosphate(2-) <=> D-xylulose 5-phosphate(2-) in the cytosol. Ribulose 5-Phosphate 3-Epimerase (EC 5.1.3.1), encoded by (WP_002264901.1 or SMU107_RS04070) or (WP_002264623.1 or SMU107_RS03400).
- alpha-D-Ribose 5-phosphate + D-xylulose 5-phosphate(2-) <=> Glyceraldehyde 3-phosphate + Sedoheptulose 7-phosphate in the cytosol. Transketolase (EC 2.2.1.1), encoded by 857101.3.1824_42.peg.
- 2-deoxy-D-ribose 5-phosphate(2-) <=> Acetaldehyde + Glyceraldehyde 3-phosphate in the cytosol. 2-Deoxy-D-ribose-5-phosphate acetaldehyde-lyase (EC 4.1.2.4), encoded by SMU107_RS05685.
- D-Erythrose 4-phosphate + D-xylulose 5-phosphate(2-) <=> D-Fructose 6-phosphate + Glyceraldehyde 3-phosphate in the cytosol. Transketolase (EC 2.2.1.1), encoded by 857101.3.1824_42.peg.
- ATP + Sedoheptulose 7-phosphate => ADP + H+ + Sedoheptulose 1,7-bisphosphate in the cytosol. ATPSedoheptulose 7-phosphate 1-phosphotransferase (EC 2.7.1.11), encoded by SMU107_RS05965.
- Sedoheptulose 1,7-bisphosphate <=> Dihydroxyacetone phosphate + D-Erythrose 4-phosphate in the cytosol. Sedoheptulose 1,7-bisphosphate D-glyceraldehyde-3-phosphate-lyase (EC 4.1.2.13), encoded by SMU107_RS03590 or SMU107_RS07335.
- NAD+ + xylitol <=> H+ + NADH + D-xylulose in the cytosol. Xylitol Dehydrogenase (D-Xyulose-Forming) (EC 1.1.1.9), no gene assigned.
- ATP + D-xylulose => ADP + H+ + D-xylulose 5-phosphate(2-) in the cytosol. Xylulokinase (EC 2.7.1.17), no gene assigned.
- 2-Deoxy-D-ribose 1-phosphate <=> 2-deoxy-D-ribose 5-phosphate(2-) in the cytosol. 2-Deoxy-D-Ribose 1-Phosphate 1, 5-Phosphomutase Ec:5.4.2.7, encoded by WP_002269124.1 or SMU107_RS00590.